Glycine, serine, alanine, and threonine metabolism in Clostridium butyricum E4 str BoNT E BL5262
Subsystem of AGORA2 Clostridium butyricum E4 str BoNT E BL5262, a genome-scale metabolic model of Clostridium butyricum E4 str BoNT E BL5262, version 2.01. It holds 15 reactions and 18 genes.

- L-2-amino-3-oxobutanoic acid + H+ => ammonioacetone + CO2 in the cytosol. L-2-amino-3-oxobutanoate decarboxylation (spontaneous) (EC 1.1.1.381), no gene assigned.
- L-aspartate + ATP => 4-Phospho-L-aspartate + ADP in the cytosol. aspartate kinase, irreversible, encoded by 632245.3.3052.peg or 632245.3.3535.peg.
- L-Aspartate 4-semialdehyde + NADP+ + phosphate <=> 4-Phospho-L-aspartate + H+ + NADPH in the cytosol. aspartate-semialdehyde dehydrogenase (EC 1.2.1.11), encoded by 632245.3.2155_2.peg.
- betaine aldehyde + H2O + NAD+ => glycine betaine + 2 H+ + NADH in the cytosol. betaine-aldehyde dehydrogenase (EC 1.2.1.8), encoded by g.2662.peg.2345.
- betaine aldehyde + H2O + NADP+ => glycine betaine + 2 H+ + NADPH in the cytosol. betaine-aldehyde dehydrogenase (EC 1.2.1.8), encoded by g.2662.peg.2345.
- L-homoserine + NAD+ <=> L-Aspartate 4-semialdehyde + H+ + NADH in the cytosol. homoserine dehydrogenase (NADH) (EC 1.1.1.3), encoded by 632245.3.1951.peg.
- L-homoserine + NADP+ <=> L-Aspartate 4-semialdehyde + H+ + NADPH in the cytosol. homoserine dehydrogenase (NADPH) (EC 1.1.1.3), encoded by 632245.3.1951.peg.
- ATP + L-homoserine => ADP + H+ + O-phosphonato-L-homoserine(2-) in the cytosol. homoserine kinase (EC 2.7.1.39), encoded by 632245.3.1739_6.peg.
- H2O + O-phosphonato-L-homoserine(2-) => phosphate + L-threonine in the cytosol. Threonine Synthase (EC 4.2.3.1), encoded by 632245.3.1738.peg.
- L-threonine => Acetaldehyde + Glycine in the cytosol. Threonine aldolase, encoded by 632245.3.2812.peg.
- L-serine + 5,6,7,8-Tetrahydrofolate <=> Glycine + H2O + 5,10-Methylenetetrahydrofolate in the cytosol. Glycine Hydroxymethyltransferase, Reversible (EC 2.1.2.1), encoded by 632245.3.1995.peg.
- L-threonine => 2-Oxobutanoate + Ammonium in the cytosol. L-Threonine Deaminase (EC 4.3.1.19), encoded by 632245.3.1972_1.peg.
- 3-Phospho-D-glycerate + NAD+ <=> 3-phosphonatooxypyruvate(3-) + H+ + NADH in the cytosol. 3-Phospho-D-glycerateNAD+ 2-oxidoreductase (EC 1.1.1.95), encoded by 632245.3.3974.peg or 632245.3.618.peg or 632245.3.638.peg or 632245.3.855.peg.
- 3-phosphonatooxypyruvate(3-) + L-glutamate => 2-Oxoglutarate + O-Phospho-L-serine in the cytosol. Phosphoserine Transaminase (EC 2.6.1.52), encoded by 632245.3.3975_2.peg.
- H2O + O-Phospho-L-serine => phosphate + L-serine in the cytosol. Phosphoserine Phosphatase (L-Serine) (EC 3.1.3.3), encoded by 632245.3.3380_4.peg or 632245.3.653_4.peg or 632245.3.997_4.peg.